A KEGG organism pathway
Organism: Escherichia coli clone D i2 (Prokaryotes > Bacteria > Enterobacteria > Escherichia)
The steps and any description are KEGG's general ones. This genome's genes are matched to them by orthology.

Reaction sequence 1
(1) beta-D-Glucose 6-phosphate => D-Glucono-1,5-lactone 6-phosphate. beta-D-Glucose 6-phosphate + NADP+ <=> D-Glucono-1,5-lactone 6-phosphate + NADPH + H+ (R02736, EC 1.1.1.363, 1.1.1.49). Catalysed by glucose-6-phosphate 1-dehydrogenase: zwf (i02_2081). Alternatively: beta-D-Glucose 6-phosphate + NAD+ <=> D-Glucono-1,5-lactone 6-phosphate + NADH + H+ (R10907, EC 1.1.1.363). Catalysed by glucose-6-phosphate 1-dehydrogenase: zwf.
(2) D-Glucono-1,5-lactone 6-phosphate => 6-Phospho-D-gluconate. D-Glucono-1,5-lactone 6-phosphate + H2O <=> 6-Phospho-D-gluconate (R02035, EC 3.1.1.31). Catalysed by 6-phosphogluconolactonase: ybhE (i02_0811).
(3) 6-Phospho-D-gluconate => D-Ribulose 5-phosphate. 6-Phospho-D-gluconate + NADP+ <=> D-Ribulose 5-phosphate + CO2 + NADPH + H+ (R01528, EC 1.1.1.44). Catalysed by 6-phosphogluconate dehydrogenase: gnd (i02_2356). Alternatively: 6-Phospho-D-gluconate + NAD+ <=> D-Ribulose 5-phosphate + CO2 + NADH + H+ (R10221, EC 1.1.1.343). Catalysed by 6-phosphogluconate dehydrogenase: gnd.
(4) D-Ribulose 5-phosphate <=> D-Xylulose 5-phosphate (R01529, EC 5.1.3.1). Catalysed by ribulose-phosphate 3-epimerase: rpe (i02_3828).
(5) From the product of step 3: D-Ribulose 5-phosphate <=> D-Ribose 5-phosphate. D-Ribose 5-phosphate <=> D-Ribulose 5-phosphate (R01056, EC 5.3.1.6). Catalysed by ribose 5-phosphate isomerase A: rpiA (i02_3215); ribose 5-phosphate isomerase B: rpiB (i02_4679).
(6) D-Ribose 5-phosphate + D-Xylulose 5-phosphate <=> Sedoheptulose 7-phosphate + D-Glyceraldehyde 3-phosphate. Sedoheptulose 7-phosphate + D-Glyceraldehyde 3-phosphate <=> D-Ribose 5-phosphate + D-Xylulose 5-phosphate (R01641, EC 2.2.1.1). Catalysed by transketolase: tktB (i02_2787), tktA (i02_3239), i02_4354.
(7) Sedoheptulose 7-phosphate + D-Glyceraldehyde 3-phosphate <=> D-Erythrose 4-phosphate + D-Fructose 6-phosphate (R08575, EC 2.2.1.2). Catalysed by transaldolase: talB (i02_0008), talA (i02_2786).
(8) D-Erythrose 4-phosphate + D-Xylulose 5-phosphate <=> D-Fructose 6-phosphate + D-Glyceraldehyde 3-phosphate. D-Fructose 6-phosphate + D-Glyceraldehyde 3-phosphate <=> D-Erythrose 4-phosphate + D-Xylulose 5-phosphate (R01067, EC 2.2.1.1). Catalysed by transketolase: tktB, tktA, i02_4354.
(9) D-Fructose 6-phosphate <=> alpha-D-Glucose 6-phosphate. alpha-D-Glucose 6-phosphate <=> D-Fructose 6-phosphate (R13199, EC 5.3.1.9). Catalysed by glucose-6-phosphate isomerase: pgi (i02_4580).
(10) alpha-D-Glucose 6-phosphate <=> beta-D-Glucose 6-phosphate (R02739, EC 5.3.1.9). Catalysed by glucose-6-phosphate isomerase: pgi.

Reaction sequence 2
(1) alpha-D-Glucose => alpha-D-Glucose 6-phosphate. ATP + alpha-D-Glucose <=> ADP + alpha-D-Glucose 6-phosphate (R01786, EC 2.7.1.2). Catalysed by glucokinase: glk (i02_2724).
(2) alpha-D-Glucose 6-phosphate <=> D-Fructose 6-phosphate. Reaction R13199 (pgi), as in step 9 of reaction sequence 1.
(3) D-Fructose 6-phosphate => D-Fructose 1,6-bisphosphate. ATP + D-Fructose 6-phosphate <=> ADP + D-Fructose 1,6-bisphosphate (R00756, EC 2.7.1.11). Catalysed by 6-phosphofructokinase 1: pfkA (i02_4461); 6-phosphofructokinase 2: pfkB (i02_1943).
(4) D-Fructose 1,6-bisphosphate <=> Glycerone phosphate + D-Glyceraldehyde 3-phosphate (R01068, EC 4.1.2.13). Catalysed by fructose-bisphosphate aldolase, class II: fba (i02_3224), i02_4145, i02_4146; fructose-bisphosphate aldolase, class I: i02_2423.
(5) Glycerone phosphate <=> D-Glyceraldehyde 3-phosphate. D-Glyceraldehyde 3-phosphate <=> Glycerone phosphate (R01015, EC 5.3.1.1). Catalysed by triosephosphate isomerase (TIM): tpiA (i02_4464).
(6) D-Glyceraldehyde 3-phosphate <=> 3-Phospho-D-glyceroyl phosphate. D-Glyceraldehyde 3-phosphate + Orthophosphate + NAD+ <=> 3-Phospho-D-glyceroyl phosphate + NADH + H+ (R01061, EC 1.2.1.12). Catalysed by glyceraldehyde 3-phosphate dehydrogenase (phosphorylating): i02_1667, gapA (i02_2003).
(7) 3-Phospho-D-glyceroyl phosphate <=> 3-Phospho-D-glycerate. ATP + 3-Phospho-D-glycerate <=> ADP + 3-Phospho-D-glyceroyl phosphate (R01512, EC 2.7.2.3). Catalysed by phosphoglycerate kinase: pgk (i02_3225).
(8) 3-Phospho-D-glycerate <=> 2-Phospho-D-glycerate. 2-Phospho-D-glycerate <=> 3-Phospho-D-glycerate (R01518, EC 5.4.2.11, 5.4.2.12). Catalysed by 2,3-bisphosphoglycerate-dependent phosphoglycerate mutase: gpmA (i02_0798); 2,3-bisphosphoglycerate-independent phosphoglycerate mutase: yibO (i02_4101); 2,3-bisphosphoglycerate-dependent phosphoglycerate mutase: gpmB (i02_4995).
(9) 2-Phospho-D-glycerate <=> Phosphoenolpyruvate. 2-Phospho-D-glycerate <=> Phosphoenolpyruvate + H2O (R00658, EC 4.2.1.11). Catalysed by enolase 1/2/3: eno (i02_3069).
(10) Phosphoenolpyruvate => Pyruvate. ATP + Pyruvate <=> ADP + Phosphoenolpyruvate (R00200, EC 2.7.1.40). Catalysed by pyruvate kinase: pykF (i02_1893), pykA (i02_2084).

Reaction sequence 3
(1) Acetyl-CoA + Oxaloacetate <=> Citrate. Citrate + CoA <=> Acetyl-CoA + H2O + Oxaloacetate (R00351, EC 2.3.3.1, 2.3.3.5). Catalysed by citrate synthase: gltA (i02_0767); 2-methylcitrate synthase: prpC (i02_0436).
(2) Citrate => Isocitrate. Citrate <=> cis-Aconitate + H2O (R01325, EC 4.2.1.3). Catalysed by aconitate hydratase 2 / 2-methylisocitrate dehydratase: acnB (i02_0134); aconitate hydratase A / 2-methylisocitrate dehydratase: acnA (i02_1575). Then: Isocitrate <=> cis-Aconitate + H2O (R01900, EC 4.2.1.3). Catalysed by aconitate hydratase 2 / 2-methylisocitrate dehydratase: acnB; aconitate hydratase A / 2-methylisocitrate dehydratase: acnA. Alternatively: Citrate <=> Isocitrate (R01324, EC 4.2.1.3). Catalysed by aconitate hydratase 2 / 2-methylisocitrate dehydratase: acnB; aconitate hydratase A / 2-methylisocitrate dehydratase: acnA.
(3) Isocitrate => 2-Oxoglutarate. Isocitrate + NADP+ <=> Oxalosuccinate + NADPH + H+ (R01899, EC 1.1.1.42). Catalysed by isocitrate dehydrogenase: icdA (i02_1359). Then: Oxalosuccinate <=> 2-Oxoglutarate + CO2 (R00268, EC 1.1.1.42). Catalysed by isocitrate dehydrogenase: icdA. Alternatively: Isocitrate + NADP+ <=> 2-Oxoglutarate + CO2 + NADPH + H+ (R00267, EC 1.1.1.42). Catalysed by isocitrate dehydrogenase: icdA.
(4) 2-Oxoglutarate + Enzyme N6-(lipoyl)lysine => [Dihydrolipoyllysine-residue succinyltransferase] S-succinyldihydrolipoyllysine. 2-Oxoglutarate + Thiamin diphosphate <=> 3-Carboxy-1-hydroxypropyl-ThPP + CO2 (R00621, EC 1.2.4.2). Catalysed by 2-oxoglutarate dehydrogenase E1 component: sucA (i02_0773), sucA (i02_4617). Then: 3-Carboxy-1-hydroxypropyl-ThPP + Enzyme N6-(lipoyl)lysine <=> [Dihydrolipoyllysine-residue succinyltransferase] S-succinyldihydrolipoyllysine + Thiamin diphosphate (R03316, EC 1.2.4.2). Catalysed by 2-oxoglutarate dehydrogenase E1 component: sucA. Alternatively: 2-Oxoglutarate + Enzyme N6-(lipoyl)lysine <=> [Dihydrolipoyllysine-residue succinyltransferase] S-succinyldihydrolipoyllysine + CO2 (R01700, EC 1.2.4.2). Catalysed by 2-oxoglutarate dehydrogenase E1 component: sucA.
(5) [Dihydrolipoyllysine-residue succinyltransferase] S-succinyldihydrolipoyllysine => Succinyl-CoA + Enzyme N6-(dihydrolipoyl)lysine. Succinyl-CoA + Enzyme N6-(dihydrolipoyl)lysine <=> CoA + [Dihydrolipoyllysine-residue succinyltransferase] S-succinyldihydrolipoyllysine (R02570, EC 2.3.1.61). Catalysed by 2-oxoglutarate dehydrogenase E2 component (dihydrolipoamide succinyltransferase): sucB (i02_0774), i02_4619.
(6) Enzyme N6-(dihydrolipoyl)lysine => Enzyme N6-(lipoyl)lysine. Enzyme N6-(dihydrolipoyl)lysine + NAD+ <=> Enzyme N6-(lipoyl)lysine + NADH + H+ (R07618, EC 1.8.1.4). Catalysed by dihydrolipoyl dehydrogenase: lpdA (i02_0132), i02_4620.
(7) Succinyl-CoA <=> Succinate. ATP + Succinate + CoA <=> ADP + Orthophosphate + Succinyl-CoA (R00405, EC 6.2.1.5). Catalysed by succinyl-CoA synthetase alpha subunit: sucD (i02_0776), i02_4622; succinyl-CoA synthetase beta subunit: sucC (i02_0775), i02_4621.
(8) Succinate <=> Fumarate. Quinone + Succinate <=> Hydroquinone + Fumarate (R02164, EC 1.3.5.1). Catalysed by succinate dehydrogenase flavoprotein subunit: sdhA (i02_0771); succinate dehydrogenase iron-sulfur subunit: sdhB (i02_0772); succinate dehydrogenase cytochrome b subunit: sdhC (i02_0769); succinate dehydrogenase membrane anchor subunit: sdhD (i02_0770); succinate dehydrogenase flavoprotein subunit: frdA (i02_4750); succinate dehydrogenase iron-sulfur subunit: frdB (i02_4749); succinate dehydrogenase subunit C: frdC (i02_4748); succinate dehydrogenase subunit D: frdD (i02_4747).
(9) Fumarate <=> (S)-Malate. (S)-Malate <=> Fumarate + H2O (R01082, EC 4.2.1.2). Catalysed by fumarate hydratase, class I: fumA (i02_1824), fumB (i02_4712); fumarate hydratase, class II: fumC (i02_1823).
(10) (S)-Malate => Oxaloacetate. (S)-Malate + NAD+ <=> Oxaloacetate + NADH + H+ (R00342, EC 1.1.1.37). Catalysed by malate dehydrogenase: mdh (i02_3674). Alternatively: (S)-Malate + Quinone <=> Oxaloacetate + Hydroquinone (R00361, EC 1.1.5.4). Catalysed by malate dehydrogenase (quinone): yojH (i02_2551).

Reaction sequence 4 (genes listed for only part of it)
(1) Oxaloacetate + Propanoyl-CoA <=> 2-Methylcitrate. 2-Methylcitrate + CoA <=> Propanoyl-CoA + Oxaloacetate + H2O (R00931, EC 2.3.3.5). Catalysed by 2-methylcitrate synthase: prpC.
(2) 2-Methylcitrate => 2-Methyl-trans-aconitate. Reaction R11263. No gene is listed for this step.
(3) 2-Methyl-trans-aconitate => (Z)-But-2-ene-1,2,3-tricarboxylate. Reaction R11264. No gene is listed for this step.
  Alternative to steps 2-3: 2-Methylcitrate => (Z)-But-2-ene-1,2,3-tricarboxylate. 2-Methylcitrate <=> (Z)-But-2-ene-1,2,3-tricarboxylate + H2O (R04424, EC 4.2.1.79). Catalysed by 2-methylcitrate dehydratase: prpD (i02_0437).
(4) (Z)-But-2-ene-1,2,3-tricarboxylate <=> (2S,3R)-3-Hydroxybutane-1,2,3-tricarboxylate. (2S,3R)-3-Hydroxybutane-1,2,3-tricarboxylate <=> (Z)-But-2-ene-1,2,3-tricarboxylate + H2O (R04425, EC 4.2.1.99). Catalysed by aconitate hydratase 2 / 2-methylisocitrate dehydratase: acnB; aconitate hydratase A / 2-methylisocitrate dehydratase: acnA.
(5) (2S,3R)-3-Hydroxybutane-1,2,3-tricarboxylate <=> Succinate. (2S,3R)-3-Hydroxybutane-1,2,3-tricarboxylate <=> Pyruvate + Succinate (R00409, EC 4.1.3.30). Catalysed by isocitrate/methylisocitrate lyase: aceA (i02_4562); methylisocitrate lyase: prpB (i02_0435).
(6) Succinate <=> Fumarate. Reaction R02164 (sdhA, sdhB, sdhC, sdhD, frdA, frdB, frdC, frdD), as in step 8 of reaction sequence 3.
(7) Fumarate <=> (S)-Malate. Reaction R01082 (fumA, fumB, fumC), as in step 9 of reaction sequence 3.
(8) (S)-Malate => Oxaloacetate. Reaction R00342 (mdh), as in step 10 of reaction sequence 3. Alternatively: Reaction R00361 (yojH), as in step 10 of reaction sequence 3.

Reaction sequence 5
(1) Acetyl-CoA + Oxaloacetate <=> Citrate. Reaction R00351 (gltA, prpC), as in step 1 of reaction sequence 3.
(2) Citrate => cis-Aconitate. Reaction R01325 (acnB, acnA), as in step 2 of reaction sequence 3.
(3) cis-Aconitate => Isocitrate. Reaction R01900 (acnB, acnA), as in step 2 of reaction sequence 3.
(4) Isocitrate => Glyoxylate. Isocitrate <=> Succinate + Glyoxylate (R00479, EC 4.1.3.1). Catalysed by isocitrate/methylisocitrate lyase: aceA.
(5) Acetyl-CoA + Glyoxylate <=> (S)-Malate. (S)-Malate + CoA <=> Acetyl-CoA + H2O + Glyoxylate (R00472, EC 2.3.3.9). Catalysed by malate synthase: glcB (i02_3396), aceB (i02_4561).
(6) (S)-Malate <=> Oxaloacetate. Reaction R00342 (mdh), as in step 10 of reaction sequence 3.

Reaction sequence 6
(1) beta-D-Glucose 6-phosphate => D-Glucono-1,5-lactone 6-phosphate. Reaction R02736 (zwf), as in step 1 of reaction sequence 1.
(2) D-Glucono-1,5-lactone 6-phosphate => 6-Phospho-D-gluconate. Reaction R02035 (ybhE), as in step 2 of reaction sequence 1.
(3) 6-Phospho-D-gluconate => 2-Dehydro-3-deoxy-6-phospho-D-gluconate. 6-Phospho-D-gluconate <=> 2-Dehydro-3-deoxy-6-phospho-D-gluconate + H2O (R02036, EC 4.2.1.12). Catalysed by phosphogluconate dehydratase: edd (i02_2080).
(4) 2-Dehydro-3-deoxy-6-phospho-D-gluconate <=> D-Glyceraldehyde 3-phosphate + Pyruvate (R05605, EC 4.1.2.14). Catalysed by 2-dehydro-3-deoxyphosphogluconate aldolase / (4S)-4-hydroxy-2-oxoglutarate aldolase: eda (i02_2079).

Reaction sequence 7
(1) Glycine + Lipoylprotein <=> [Protein]-S8-aminomethyldihydrolipoyllysine + CO2 (R03425, EC 1.4.4.2). Catalysed by glycine cleavage system P protein (glycine dehydrogenase): gcvP (i02_3203).
(2) [Protein]-S8-aminomethyldihydrolipoyllysine + Tetrahydrofolate <=> Dihydrolipoylprotein + 5,10-Methylenetetrahydrofolate + Ammonia (R04125, EC 2.1.2.10). Catalysed by glycine cleavage system T protein (aminomethyltransferase): gcvT (i02_3205).
(3) Dihydrolipoylprotein => Lipoylprotein. Dihydrolipoylprotein + NAD+ <=> Lipoylprotein + NADH + H+ (R03815, EC 1.8.1.4). Catalysed by dihydrolipoyl dehydrogenase: lpdA, i02_4620.
(4) From the substrate of step 2: Glycine + Tetrahydrofolate => Ammonia + 5,10-Methylenetetrahydrofolate. Glycine + Tetrahydrofolate + NAD+ <=> 5,10-Methylenetetrahydrofolate + Ammonia + CO2 + NADH + H+ (R01221, EC 1.4.1.27). Catalysed by glycine cleavage system P protein (glycine dehydrogenase): gcvP; dihydrolipoyl dehydrogenase: lpdA, i02_4620; glycine cleavage system T protein (aminomethyltransferase): gcvT; glycine cleavage system H protein: gcvH (i02_3204).

Reaction sequence 8
(1) 3-Phospho-D-glycerate => 3-Phosphonooxypyruvate. 3-Phospho-D-glycerate + NAD+ <=> 3-Phosphonooxypyruvate + NADH + H+ (R01513, EC 1.1.1.95). Catalysed by D-3-phosphoglycerate dehydrogenase / 2-oxoglutarate reductase: i02_3127, serA (i02_3214).
(2) 3-Phosphonooxypyruvate => O-Phospho-L-serine. O-Phospho-L-serine + 2-Oxoglutarate <=> 3-Phosphonooxypyruvate + L-Glutamate (R04173, EC 2.6.1.52). Catalysed by phosphoserine aminotransferase: serC (i02_0957).
(3) O-Phospho-L-serine => L-Serine. O-Phospho-L-serine + H2O <=> L-Serine + Orthophosphate (R00582, EC 3.1.3.3). Catalysed by phosphoserine phosphatase: serB (i02_4985).

Reaction sequence 9
(1) Pyruvate + Thiamin diphosphate => 2-(alpha-Hydroxyethyl)thiamine diphosphate. Pyruvate + Thiamin diphosphate <=> 2-(alpha-Hydroxyethyl)thiamine diphosphate + CO2 (R00014, EC 1.2.4.1). Catalysed by pyruvate dehydrogenase E1 component: aceE (i02_0130).
(2) 2-(alpha-Hydroxyethyl)thiamine diphosphate + Enzyme N6-(lipoyl)lysine <=> [Dihydrolipoyllysine-residue acetyltransferase] S-acetyldihydrolipoyllysine + Thiamin diphosphate (R03270, EC 1.2.4.1). Catalysed by pyruvate dehydrogenase E1 component: aceE.
(3) [Dihydrolipoyllysine-residue acetyltransferase] S-acetyldihydrolipoyllysine => Acetyl-CoA + Enzyme N6-(dihydrolipoyl)lysine. Acetyl-CoA + Enzyme N6-(dihydrolipoyl)lysine <=> CoA + [Dihydrolipoyllysine-residue acetyltransferase] S-acetyldihydrolipoyllysine (R02569, EC 2.3.1.12). Catalysed by pyruvate dehydrogenase E2 component (dihydrolipoyllysine-residue acetyltransferase): aceF (i02_0131).
  Alternative to steps 1-3: Pyruvate => Acetyl-CoA. Pyruvate + CoA + NAD+ <=> Acetyl-CoA + CO2 + NADH + H+ (R00209, EC 1.2.1.104). Catalysed by pyruvate dehydrogenase E1 component: aceE; dihydrolipoyl dehydrogenase: lpdA, i02_4620; pyruvate dehydrogenase E2 component (dihydrolipoyllysine-residue acetyltransferase): aceF. Alternatively: 2 Reduced ferredoxin + Acetyl-CoA + CO2 + 2 H+ <=> 2 Oxidized ferredoxin + Pyruvate + CoA (R01196, EC 1.2.7.1). Catalysed by pyruvate-ferredoxin/flavodoxin oxidoreductase: ydbK (i02_1648). Alternatively: Pyruvate + CoA + Oxidized flavodoxin <=> Acetyl-CoA + CO2 + Reduced flavodoxin (R10866, EC 1.2.8.1). Catalysed by pyruvate-ferredoxin/flavodoxin oxidoreductase: ydbK.
(4) Enzyme N6-(dihydrolipoyl)lysine => Enzyme N6-(lipoyl)lysine. Reaction R07618 (lpdA, i02_4620), as in step 6 of reaction sequence 3.

Reaction sequence 10
(1) L-Serine => O-Acetyl-L-serine. L-Serine + Acetyl-CoA <=> O-Acetyl-L-serine + CoA (R00586, EC 2.3.1.30). Catalysed by serine O-acetyltransferase: cysE (i02_4093).
(2) O-Acetyl-L-serine + Hydrogen sulfide => L-Cysteine. O-Acetyl-L-serine + Hydrogen sulfide <=> L-Cysteine + Acetate (R00897, EC 2.5.1.47). Catalysed by cysteine synthase: cysK (i02_2746).

Reaction sequence 11
(1) Acetyl-CoA <=> Acetyl phosphate. Acetyl-CoA + Orthophosphate <=> CoA + Acetyl phosphate (R00230, EC 2.3.1.8). Catalysed by phosphate acetyltransferase: pta (i02_2638).
(2) Acetyl phosphate <=> Acetate. ATP + Acetate <=> ADP + Acetyl phosphate (R00315, EC 2.7.2.1). Catalysed by acetate kinase: ackA (i02_2637).

Reaction sequence 12 (genes listed for only part of it)
(1) CO2 + D-Ribulose 1,5-bisphosphate => 3-Phospho-D-glycerate. Reaction R00024. No gene is listed for this step.
(2) 3-Phospho-D-glycerate <=> 3-Phospho-D-glyceroyl phosphate. Reaction R01512 (pgk), as in step 7 of reaction sequence 2.
(3) 3-Phospho-D-glyceroyl phosphate <=> D-Glyceraldehyde 3-phosphate. Reaction R01061 (i02_1667, gapA), as in step 6 of reaction sequence 2.
(4) D-Glyceraldehyde 3-phosphate <=> Glycerone phosphate. Reaction R01015 (tpiA), as in step 5 of reaction sequence 2.
(5) D-Glyceraldehyde 3-phosphate + Glycerone phosphate <=> D-Fructose 1,6-bisphosphate. Reaction R01068 (fba, i02_4145, i02_4146, i02_2423), as in step 4 of reaction sequence 2.
(6) D-Fructose 1,6-bisphosphate => D-Fructose 6-phosphate. D-Fructose 1,6-bisphosphate + H2O <=> D-Fructose 6-phosphate + Orthophosphate (R00762, EC 3.1.3.11). Catalysed by fructose-1,6-bisphosphatase II: glpX (i02_4470); fructose-1,6-bisphosphatase I: fbp (i02_4832).
(7) D-Fructose 6-phosphate + D-Glyceraldehyde 3-phosphate <=> D-Erythrose 4-phosphate + D-Xylulose 5-phosphate. Reaction R01067 (tktB, tktA, i02_4354), as in step 8 of reaction sequence 1.
(8) D-Erythrose 4-phosphate + Glycerone phosphate => Sedoheptulose 1,7-bisphosphate. Sedoheptulose 1,7-bisphosphate <=> Glycerone phosphate + D-Erythrose 4-phosphate (R01829, EC 4.1.2.13). Catalysed by fructose-bisphosphate aldolase, class II: fba, i02_4145, i02_4146; fructose-bisphosphate aldolase, class I: i02_2423.
(9) From the product of step 7: D-Erythrose 4-phosphate + D-Fructose 6-phosphate <=> Sedoheptulose 7-phosphate + D-Glyceraldehyde 3-phosphate. Reaction R08575 (talB, talA), as in step 7 of reaction sequence 1.
(10) From the product of step 8: Sedoheptulose 1,7-bisphosphate => Sedoheptulose 7-phosphate. Reaction R01845. No gene is listed for this step.
(11) Sedoheptulose 7-phosphate + D-Glyceraldehyde 3-phosphate <=> D-Ribose 5-phosphate + D-Xylulose 5-phosphate. Reaction R01641 (tktB, tktA, i02_4354), as in step 6 of reaction sequence 1.
(12) D-Ribose 5-phosphate <=> D-Ribulose 5-phosphate. Reaction R01056 (rpiA, rpiB), as in step 5 of reaction sequence 1.
(13) From the product of step 11: D-Xylulose 5-phosphate <=> D-Ribulose 5-phosphate. Reaction R01529 (rpe), as in step 4 of reaction sequence 1.
(14) D-Ribulose 5-phosphate => D-Ribulose 1,5-bisphosphate. ATP + D-Ribulose 5-phosphate <=> ADP + D-Ribulose 1,5-bisphosphate (R01523, EC 2.7.1.19). Catalysed by phosphoribulokinase: prkB (i02_3802).

Reaction sequence 13 (genes listed for only part of it)
(1) Acetyl-CoA <=> Pyruvate. Reaction R01196 (ydbK), as in the alternative to steps 1-3 of reaction sequence 9. Alternatively: Reaction R10866 (ydbK), as in the alternative to steps 1-3 of reaction sequence 9.
(2) Pyruvate => Phosphoenolpyruvate. ATP + Pyruvate + H2O <=> AMP + Phosphoenolpyruvate + Orthophosphate (R00199, EC 2.7.9.2). Catalysed by pyruvate, water dikinase: ppsA (i02_1920).
(3) Phosphoenolpyruvate => Oxaloacetate. Orthophosphate + Oxaloacetate <=> H2O + Phosphoenolpyruvate + CO2 (R00345, EC 4.1.1.31). Catalysed by phosphoenolpyruvate carboxylase: ppc (i02_4506).
(4) Oxaloacetate <=> (S)-Malate. Reaction R00342 (mdh), as in step 10 of reaction sequence 3.
(5) (S)-Malate <=> Fumarate. Reaction R01082 (fumA, fumB, fumC), as in step 9 of reaction sequence 3.
(6) Fumarate <=> Succinate. Reaction R02164 (sdhA, sdhB, sdhC, sdhD, frdA, frdB, frdC, frdD), as in step 8 of reaction sequence 3.
(7) Succinate <=> Succinyl-CoA. Reaction R00405 (sucD, i02_4622, sucC, i02_4621), as in step 7 of reaction sequence 3.
(8) Succinyl-CoA <=> 2-Oxoglutarate. Reaction R01197. No gene is listed for this step.
(9) 2-Oxoglutarate <=> Isocitrate. Reaction R00267 (icdA), as in step 3 of reaction sequence 3.
(10) Isocitrate => cis-Aconitate. Reaction R01900 (acnB, acnA), as in step 2 of reaction sequence 3.
(11) cis-Aconitate => Citrate. Reaction R01325 (acnB, acnA), as in step 2 of reaction sequence 3.
(12) Citrate => (3S)-Citryl-CoA. Reaction R01322. No gene is listed for this step.
(13) (3S)-Citryl-CoA => Oxaloacetate + Acetyl-CoA. Reaction R00354. No gene is listed for this step.

Further reactions
  Acetyl-CoA => Malonyl-CoA. ATP + Acetyl-CoA + HCO3- <=> ADP + Orthophosphate + Malonyl-CoA (R00742, EC 6.4.1.2). Catalysed by acetyl-CoA carboxylase, biotin carboxylase subunit: accC (i02_3694); acetyl-CoA carboxylase carboxyl transferase subunit alpha: accA (i02_0205); acetyl-CoA carboxylase carboxyl transferase subunit beta: accD (i02_2658); acetyl-CoA carboxylase biotin carboxyl carrier protein: accB (i02_3693).
  3-Hydroxypropionyl-CoA => Propenoyl-CoA. 3-Hydroxypropionyl-CoA <=> Propenoyl-CoA + H2O (R03045, EC 4.2.1.17). Catalysed by 3-hydroxyacyl-CoA dehydrogenase / enoyl-CoA hydratase / 3-hydroxybutyryl-CoA epimerase: fadJ (i02_2683); 3-hydroxyacyl-CoA dehydrogenase / enoyl-CoA hydratase / 3-hydroxybutyryl-CoA epimerase / enoyl-CoA isomerase: fadB (i02_4387).
  (R)-Methylmalonyl-CoA <=> Succinyl-CoA (R00833, EC 5.4.99.2). Catalysed by methylmalonyl-CoA mutase: i02_3219.
  Crotonoyl-CoA <=> (S)-3-Hydroxybutanoyl-CoA. (S)-3-Hydroxybutanoyl-CoA <=> Crotonoyl-CoA + H2O (R03026, EC 4.2.1.150, 4.2.1.17). Catalysed by short-chain-enoyl-CoA hydratase: i02_4608, i02_4803; 3-hydroxyacyl-CoA dehydrogenase / enoyl-CoA hydratase / 3-hydroxybutyryl-CoA epimerase: fadJ; 3-hydroxyacyl-CoA dehydrogenase / enoyl-CoA hydratase / 3-hydroxybutyryl-CoA epimerase / enoyl-CoA isomerase: fadB.
  (S)-3-Hydroxybutanoyl-CoA <=> Acetoacetyl-CoA. (S)-3-Hydroxybutanoyl-CoA + NAD+ <=> Acetoacetyl-CoA + NADH + H+ (R01975, EC 1.1.1.35). Catalysed by 3-hydroxyacyl-CoA dehydrogenase / enoyl-CoA hydratase / 3-hydroxybutyryl-CoA epimerase: fadJ; 3-hydroxyacyl-CoA dehydrogenase / enoyl-CoA hydratase / 3-hydroxybutyryl-CoA epimerase / enoyl-CoA isomerase: fadB.
  Acetoacetyl-CoA <=> Acetyl-CoA. 2 Acetyl-CoA <=> CoA + Acetoacetyl-CoA (R00238, EC 2.3.1.9). Catalysed by acetyl-CoA C-acetyltransferase: atoB (i02_2565), yqeF (i02_3160).
  Hydrogen peroxide => Oxygen. 2 Hydrogen peroxide <=> Oxygen + 2 H2O (R00009, EC 1.11.1.6). Catalysed by catalase: katE (i02_1951).
  Glycine => L-Serine. 5,10-Methylenetetrahydrofolate + Glycine + H2O <=> Tetrahydrofolate + L-Serine (R00945, EC 2.1.2.1). Catalysed by glycine hydroxymethyltransferase: glyA (i02_2868).
  (S)-Malate <=> Pyruvate. (S)-Malate + NAD+ <=> Pyruvate + CO2 + NADH + H+ (R00214, EC 1.1.1.38). Catalysed by malate dehydrogenase (oxaloacetate-decarboxylating): sfcA (i02_1735).
  Acetate => Acetyl-CoA. ATP + Acetate + CoA <=> AMP + Diphosphate + Acetyl-CoA (R00235, EC 6.2.1.1). Catalysed by acetyl-CoA synthetase: acs (i02_4648).
  10-Formyltetrahydrofolate => 5,10-Methenyltetrahydrofolate. 5,10-Methenyltetrahydrofolate + H2O <=> 10-Formyltetrahydrofolate + H+ (R01655, EC 3.5.4.9). Catalysed by methylenetetrahydrofolate dehydrogenase (NADP+) / methenyltetrahydrofolate cyclohydrolase: folD (i02_0620).
  5,10-Methenyltetrahydrofolate => 5,10-Methylenetetrahydrofolate. 5,10-Methylenetetrahydrofolate + NADP+ <=> 5,10-Methenyltetrahydrofolate + NADPH (R01220, EC 1.5.1.5). Catalysed by methylenetetrahydrofolate dehydrogenase (NADP+) / methenyltetrahydrofolate cyclohydrolase: folD.
  5,10-Methylenetetrahydrofolate => 5-Methyltetrahydrofolate. 5-Methyltetrahydrofolate + NAD+ <=> 5,10-Methylenetetrahydrofolate + NADH + H+ (R07168, EC 1.5.1.54). Catalysed by methylenetetrahydrofolate reductase (NADH): metF (i02_4491).
  2-Dehydro-3-deoxy-D-gluconate => 2-Dehydro-3-deoxy-6-phospho-D-gluconate. ATP + 2-Dehydro-3-deoxy-D-gluconate <=> ADP + 2-Dehydro-3-deoxy-6-phospho-D-gluconate (R01541, EC 2.7.1.45). Catalysed by 2-dehydro-3-deoxygluconokinase: kdgK (i02_4007).
  D-arabino-Hex-3-ulose 6-phosphate <=> D-Fructose 6-phosphate (R05339, EC 5.3.1.27). Catalysed by 6-phospho-3-hexuloisomerase: i02_4352.
  Oxaloacetate => Phosphoenolpyruvate. ATP + Oxaloacetate <=> ADP + Phosphoenolpyruvate + CO2 (R00341, EC 4.1.1.49). Catalysed by phosphoenolpyruvate carboxykinase (ATP): pckA (i02_3847).
  (S)-Malate <=> Pyruvate + CO2. (S)-Malate + NADP+ <=> Pyruvate + CO2 + NADPH + H+ (R00216, EC 1.1.1.40). Catalysed by malate dehydrogenase (oxaloacetate-decarboxylating)(NADP+): i02_2785.
  D-Ribose 5-phosphate <=> 5-Phospho-alpha-D-ribose 1-diphosphate. ATP + D-Ribose 5-phosphate <=> AMP + 5-Phospho-alpha-D-ribose 1-diphosphate (R01049, EC 2.7.6.1). Catalysed by ribose-phosphate pyrophosphokinase: prsA (i02_1495).
  Succinate semialdehyde <=> 4-Hydroxybutanoic acid. 4-Hydroxybutanoic acid + NAD+ <=> Succinate semialdehyde + NADH + H+ (R01644, EC 1.1.1.61). Catalysed by 4-hydroxybutyrate dehydrogenase / sulfolactaldehyde 3-reductase: yihU (i02_4419).
  2-Oxoglutarate => Succinyl-CoA. 2-Oxoglutarate + CoA + NAD+ <=> Succinyl-CoA + CO2 + NADH + H+ (R08549, EC 1.2.1.105). Catalysed by 2-oxoglutarate dehydrogenase E1 component: sucA; dihydrolipoyl dehydrogenase: lpdA, i02_4620; 2-oxoglutarate dehydrogenase E2 component (dihydrolipoamide succinyltransferase): sucB, i02_4619.
  alpha-D-Glucose 6-phosphate <=> beta-D-Fructose 6-phosphate (R02740, EC 5.3.1.9). Catalysed by glucose-6-phosphate isomerase: pgi.
  L-Serine => Ammonia + Pyruvate. L-Serine <=> Pyruvate + Ammonia (R00220, EC 4.3.1.17, 4.3.1.19). Catalysed by L-serine dehydratase: sdaA (i02_2039), sdaB (i02_3089), i02_3558; threonine dehydratase: tdcB (i02_3563), ilvA (i02_4285).
  Ammonia => Carbamoyl phosphate. ATP + Ammonia + HCO3- <=> ADP + Carbamoyl phosphate + H2O (R00150, EC 2.7.2.2). Catalysed by carbamate kinase: i02_0428, arcC (i02_0611), yqeA (i02_3171), i02_4359, i02_4854.
  Formate => CO2. Formate + NAD+ <=> H+ + CO2 + NADH (R00519, EC 1.17.1.9). Catalysed by formate dehydrogenase iron-sulfur subunit: fdoH (i02_4438); formate dehydrogenase subunit gamma: fdoI (i02_4437).
  D-Gluconic acid => 6-Phospho-D-gluconate. ATP + D-Gluconic acid <=> ADP + 6-Phospho-D-gluconate (R01737, EC 2.7.1.12). Catalysed by gluconokinase: gntK (i02_3896), idnK (i02_4872).
  Formaldehyde => Formate. S-Formylglutathione + H2O <=> Formate + Glutathione (R00527, EC 3.1.2.12). Catalysed by S-formylglutathione hydrolase: yaiM (i02_0446), yeiG (i02_2488).
  Formaldehyde => Formate. S-(Hydroxymethyl)glutathione + NAD+ <=> S-Formylglutathione + NADH + H+ (R06983, EC 1.1.1.284). Catalysed by S-(hydroxymethyl)glutathione dehydrogenase / alcohol dehydrogenase: adhC (i02_0447).

Name of this pathway: Carbon metabolism - Escherichia coli clone D i2
KEGG pathway eld01200
Class: Pathway map

Modules complete in this genome
  Serine biosynthesis, glycerate-3P => serine (M00020)
  Cysteine biosynthesis, serine => cysteine (M00021)
  Citrate cycle, first carbon oxidation, oxaloacetate => 2-oxoglutarate (M00010)
  Citrate cycle, second carbon oxidation, 2-oxoglutarate => oxaloacetate (M00011)
  Glyoxylate cycle (M00012)
  Glycolysis, core module involving three-carbon compounds (M00002)
  Pentose phosphate pathway (Pentose phosphate cycle) (M00004)
  PRPP biosynthesis, ribose-5P => PRPP (M00005)
  Pentose phosphate pathway, oxidative phase, glucose-6P => ribulose-5P (M00006)
  Glycolysis (Embden-Meyerhof pathway), glucose => pyruvate (M00001)
  Pentose phosphate pathway, non-oxidative phase, fructose-6P => ribose-5P (M00007)
  Entner-Doudoroff pathway, glucose-6P => glyceraldehyde-3P + pyruvate (M00008)
  Citrate cycle (TCA cycle, Krebs cycle) (M00009)
  Glycine cleavage system (M00621)
  Phosphate acetyltransferase-acetate kinase pathway, acetyl-CoA => acetate (M00579)
  CAM (Crassulacean acid metabolism), dark (M00168)
  Pyruvate oxidation, pyruvate => acetyl-CoA (M00307)
  Methylcitrate cycle (M00982)
